One subsystem of L_acidophilus_La_14 (BioSystemsUM/lab_models), a genome-scale metabolic model of an organism or community that the file does not name: 33 reactions and 31 genes.
The model file names no subsystems; reactions are grouped by the subsystem or pathway that their identifiers have in BiGG, VMH, KEGG or MetaCyc, so a group may be only a fragment of its pathway.

- ATP + Cob(I)alamin + H+ -> Adenosylcobalamin + Inorganic triphosphate in the cytoplasm. Cob(I)alamin adenosyltransferase (EC 2.5.1.17), encoded by LA14_0037.
- 5-Amino-6-(5-phosphoribitylamino)uracil + H2O -> 4-(1-D-Ribitylamino)-5-aminouracil + Phosphate in the cytoplasm. Pyrimidine phosphatase (EC 3.1.3.-, 3.1.3.104), encoded by LA14_0624 or LA14_1359 or LA14_0256.
- ATP + (R)-Pantothenate -> D-4-Phosphopantothenate + ADP + H+ in the cytoplasm. Pantothenate kinase (EC 2.7.1.33), encoded by LA14_1670.
- D-4-Phosphopantothenate + CTP + L-Cysteine -> N-((R)-4-Phosphopantothenoyl)-L-cysteine + CMP + H+ + Diphosphate in the cytoplasm. Phosphopantothenate-cysteine ligase (EC 6.3.2.5), encoded by LA14_0956.
- N-((R)-4-Phosphopantothenoyl)-L-cysteine + H+ -> CO2 + Pantetheine 4-phosphate in the cytoplasm. Phosphopantothenoylcysteine decarboxylase (EC 4.1.1.36), encoded by LA14_0956.
- ATP + H+ + Pantetheine 4-phosphate <-> Dephospho-CoA + Diphosphate in the cytoplasm. Panthetheine phosphate adenylyltransferase (EC 2.7.7.3), encoded by LA14_0860.
- ATP + Dephospho-CoA -> ADP + CoA + H+ in the cytoplasm. Dephospho-CoA kinase (EC 2.7.1.24), encoded by LA14_1540.
- ATP + Dephospho-CoA <-> 2-(5-triphosphoribosyl)-3-dephospho-CoA + Adenine in the cytoplasm. Triphosphoribosyl-dephospho-CoA synthase (EC 2.4.2.52), encoded by LA14_1244.
- Dimethylallyl diphosphate + Isopentenyl diphosphate -> Geranyl diphosphate + Diphosphate in the cytoplasm. Dimethylallyltranstransferase (EC 2.5.1.1), encoded by LA14_1328.
- Farnesyl diphosphate + 8 Isopentenyl diphosphate -> 8 Diphosphate + Undecaprenyl diphosphate in the cytoplasm. Undecaprenyl diphosphate synthase (EC 2.5.1, 2.5.1.31, 2.5.1.), encoded by LA14_1269.
- ATP + Dihydropteroate + L-Glutamate -> ADP + 7,8-Dihydrofolate + H+ + Phosphate in the cytoplasm. Dihydrofolate synthase (EC 6.3.2.12, 6.3.2.17), encoded by LA14_0819 or LA14_0819.
- 7,8-Dihydrofolate + H+ + NADPH -> NADP+ + 5,6,7,8-Tetrahydrofolate in the cytoplasm. Dihydrofolate reductase (EC 1.5.1.3), encoded by LA14_0923.
- ATP + Pyridoxine -> ADP + H+ + Pyridoxine 5-phosphate in the cytoplasm. Pyridoxine kinase (EC 2.7.1.35), encoded by LA14_1022.
- O2 + Pyridoxine 5-phosphate -> Hydrogen peroxide + Pyridoxal 5-phosphate in the cytoplasm. Pyridoxine 5'-phosphate oxidase (EC 1.4.3.5), encoded by LA14_1767.
- H2O + NAD+ -> ADPribose + H+ + Nicotinamide in the cytoplasm. NAD nucleosidase (EC 3.2.2.5, 3.2.2.6, 3.5.1.-), encoded by LA14_1847.
- H2O + Nicotinamide -> Ammonium + Nicotinate in the cytoplasm. Nicotinamidase  reversible (EC 3.5.1.19), encoded by LA14_1420.
- ATP + H2O + Nicotinate + 5-Phospho-alpha-D-ribose 1-diphosphate <-> ADP + Nicotinate D-ribonucleotide + Phosphate + Diphosphate in the cytoplasm. Nicotinic acid mononucleotide pyrophosphorylase (EC 6.3.4.21), encoded by LA14_0547.
- ATP + L-Glutamate + TRNA (Glu) -> AMP + L-Glutamyl-tRNA(Glu) + H+ + Diphosphate in the cytoplasm. Glutamyl tRNA synthetase (EC 6.1.1, 6.1.1.17, 6.1.1.24), encoded by LA14_0344.
- Ammonium + ATP + Deamino-NAD+ -> AMP + H+ + NAD+ + Diphosphate in the cytoplasm. NAD synthase (nh3) (EC 6.3.1.5, 6.3.5.1), encoded by LA14_0548.
- ATP + Pyridoxamine -> ADP + H+ + Pyridoxamine 5-phosphate in the cytoplasm. Pyridoxamine kinase (EC 2.7.1.35), encoded by LA14_1022.
- H2O + O2 + Pyridoxamine 5-phosphate -> Ammonium + Hydrogen peroxide + Pyridoxal 5-phosphate in the cytoplasm. Pyridoxamine 5'-phosphate oxidase (EC 1.4.3.5), encoded by LA14_1767.
- ATP + Riboflavin -> ADP + FMN + H+ in the cytoplasm. Riboflavin kinase (EC 2.7.1.26), encoded by LA14_1257.
- ATP + FMN + H+ -> FAD + Diphosphate in the cytoplasm. FMN adenylyltransferase (EC 2.7.7.2), encoded by LA14_1257.
- FMN + H+ + NADPH -> Reduced FMN + NADP+ in the cytoplasm. FMN reductase (EC 1.5.1.-, 1.5.1.38, 1.5.1.39), encoded by LA14_0500.
- H2O + NMN -> Phosphate + N Ribosylnicotinamide in the cytoplasm. Nmn hydrolysis (EC 3.1.3.-, 3.1.3.5), encoded by LA14_0970 or LA14_0108 or LA14_0157.
- ATP + NAD+ -> ADP + H+ + NADP+ in the cytoplasm. NAD kinase (EC 2.7.1.23), encoded by LA14_0677.
- H+ + NADH + Riboflavin -> NAD+ + Reduced riboflavin in the cytoplasm. Flavin reductase (NAD) (EC 1.5.1.36, 1.5.1.41), encoded by LA14_1824 or LA14_1825.
- H2O + O-Phospho-4-hydroxy-L-threonine -> 4-Hydroxy-L-threonine + Phosphate in the cytoplasm. 4-Hydroxy-L-threonine synthase (EC 4.2.3, 4.2.3.1), encoded by LA14_1220.
- 4-Amino-5-hydroxymethyl-2-methylpyrimidine + ATP -> 4-Amino-2-methyl-5-phosphomethylpyrimidine + ADP + H+ in the cytoplasm. Hydroxymethylpyrimidine kinase (ATP) (EC 2.7.1.49), encoded by LA14_1871.
- 4-Amino-2-methyl-5-phosphomethylpyrimidine + ATP -> 2-Methyl-4-amino-5-hydroxymethylpyrimidine diphosphate + ADP in the cytoplasm. Phosphomethylpyrimidine kinase (EC 2.7.4.7), encoded by LA14_1871.
- Oxidized glutathione + H+ + NADPH -> 2 Reduced glutathione + NADP+ in the cytoplasm. Glutathione oxidoreductase (EC 1.8.1.7), encoded by LA14_1120.
- FAD + H+ + NADH -> FADH2 + NAD+ in the cytoplasm. FAD reductase (EC 1.5.1.36, 1.5.1.37, 1.5.1.45), encoded by LA14_1825 or LA14_1824.
- ATP + Pyridoxal -> ADP + H+ + Pyridoxal 5-phosphate in the cytoplasm. Pyridoxal kinase (EC 2.7.1.35), encoded by LA14_1022.

Genes: LA14_1767, LA14_0547, LA14_0037, LA14_0624, LA14_1359, LA14_0256, LA14_1670, LA14_1328, LA14_1269, LA14_0819, LA14_1022, LA14_1420, LA14_1847, LA14_0923, LA14_0956, LA14_0344, LA14_1257, LA14_0548, LA14_0970, LA14_0108, LA14_0157, LA14_1540, LA14_0677, LA14_1824, LA14_1825, LA14_1244, LA14_0860, LA14_1220, LA14_0500, LA14_1871, LA14_1120

Subsystem: Cofactor and Prosthetic Group Biosynthesis